Inorganic Ion Transport and Metabolism in Mycoplasma hyosynoviae NPL7
Subsystem of EMBL GEMs Mycoplasma hyosynoviae NPL7, a genome-scale metabolic model of Mycoplasma hyosynoviae NPL7. It holds 5 reactions and 1 gene.
The model file names no subsystems; reactions are grouped by the subsystem or pathway that their identifiers have in BiGG, VMH, KEGG or MetaCyc, so a group may be only a fragment of its pathway.

1. Hydrogen sulfide oxidation (H2SO)
   Hydrogen sulfide + 2 O2 -> 2 H+ + Sulfate  (cytosol)

2. Magnesium (Mg+2) ABC transporter (ubtake, periplasm) (MG2uabcpp), EC 3.6.3.2
   ATP [cytosol] + H2O [cytosol] + Magnesium [periplasm] -> ADP [cytosol] + H+ [cytosol] + Magnesium [cytosol] + Phosphate [cytosol]
   Genes: WP_036440444.1

3. Ammonia reversible transport (periplasm) (NH4tpp)
   Ammonium [periplasm] <-> Ammonium [cytosol]
   Genes: none (spontaneous)

4. Nickle (Ni+2) ABC transporter (periplasm) (NI2abcpp), EC 3.6.3.24
   ATP [cytosol] + H2O [cytosol] + Nickel [cytosol] -> ADP [cytosol] + H+ [cytosol] + Phosphate [cytosol] + Nickel [periplasm]

5. Nickel transport via ABC system (uptake, periplasm) (NI2uabcpp), EC 3.6.3.24
   ATP [cytosol] + H2O [cytosol] + Nickel [periplasm] -> ADP [cytosol] + H+ [cytosol] + Nickel [cytosol] + Phosphate [cytosol]
   Genes: WP_036440444.1